One subsystem of Bacteroides finegoldii DSM 17565 (cgj-tang/MAMBO_MCMC_run), a genome-scale metabolic model of Bacteroides finegoldii DSM 17565: 22 reactions and 28 genes.
The model file names no subsystems; reactions are grouped by the subsystem or pathway that their identifiers have in BiGG, VMH, KEGG or MetaCyc, so a group may be only a fragment of its pathway.

- L-aspartate(1-) + GTP + IMP -> N6-(1,2-Dicarboxyethyl)-AMP + GDP + 2 proton + hydrogenphosphate in the cytosol. adenylosuccinate synthase (EC 6.3.4.4), encoded by 483215.6.peg.422 [g53].
- N6-(1,2-Dicarboxyethyl)-AMP <-> AMP + Fumarate in the cytosol. adenylsuccinate lyase (EC 4.3.2.2), encoded by 483215.6.peg.776 [g52].
- (S)-2-[5-Amino-1-(5-phospho-D-ribosyl)imidazole-4-carboxamido]succinate <-> 5-Amino-1-(5-Phospho-D-ribosyl)imidazole-4-carboxamide + Fumarate in the cytosol. adenylosuccinate lyase (EC 4.3.2.2), encoded by 483215.6.peg.776 [g52].
- 10-Formyltetrahydrofolate + 5-Amino-1-(5-Phospho-D-ribosyl)imidazole-4-carboxamide <-> 5-Formamido-1-(5-phospho-D-ribosyl)imidazole-4-carboxamide + 5,6,7,8-Tetrahydrofolate in the cytosol. phosphoribosylaminoimidazolecarboxamide formyltransferase (EC 2.1.2.3), encoded by 483215.6.peg.1702 [g70] or 483215.6.peg.2958 [g71].
- Water + IMP <-> 5-Formamido-1-(5-phospho-D-ribosyl)imidazole-4-carboxamide in the cytosol. IMP cyclohydrolase (EC 3.5.4.10), encoded by 483215.6.peg.2958 [g71].
- (S)-dihydroorotate + Fumarate -> Orotate + Succinate in the cytosol. Fumarate dependent DHORD (EC 1.3.98.1), no gene assigned.
- L-aspartate(1-) + Carbamoyl phosphate -> N-Carbamoyl-L-aspartate + proton + hydrogenphosphate in the cytosol. aspartate carbamoyltransferase (EC 2.1.3.2), encoded by 483215.6.peg.2765 [g110].
- (S)-dihydroorotate + Water <-> N-Carbamoyl-L-aspartate + proton in the cytosol. dihydroorotase (EC 3.5.2.3), encoded by 483215.6.peg.2162 [g212].
- ATP + L-glutamine + Water + UTP -> ADP + CTP + L-glutamate(1-) + 2 proton + hydrogenphosphate in the cytosol. CTP synthase (glutamine) (EC 6.3.4.2), encoded by 483215.6.peg.1772 [g176] and 483215.6.peg.1773 [g177].
- (S)-dihydroorotate + Ubiquinone-8 -> Orotate + Ubiquinol-8 in the cytosol. dihydoorotic acid dehydrogenase (quinone8) (EC 1.3.5.2), encoded by 0000000.0.peg.2139 [g208] and 0000000.0.peg.2140 [g209].
- (S)-dihydroorotate + Menaquinone 8 -> Menaquinol 8 + Orotate in the cytosol. dihydroorotic acid (menaquinone-8) (EC 1.3.5.2), encoded by 483215.6.peg.2139 [g210] and 483215.6.peg.2140 [g211].
- (S)-dihydroorotate + O2 -> Hydrogen peroxide + Orotate in the cytosol. (S)-Dihydroorotateoxygen oxidoreductase (EC 1.3.3.1), encoded by 0000000.0.peg.2139 [g208] and 0000000.0.peg.2140 [g209].
- ATP + Formate + N1-(5-Phospho-D-ribosyl)glycinamide -> ADP + N2-Formyl-N1-(5-phospho-D-ribosyl)glycinamide + proton + hydrogenphosphate in the cytosol. GAR transformylase-T (EC 2.1.2.-), encoded by 0000000.0.peg.2743 [g286].
- ATP + N2-Formyl-N1-(5-phospho-D-ribosyl)glycinamide + L-glutamine + Water -> ADP + 2-(Formamido)-N1-(5-phospho-D-ribosyl)acetamidine + L-glutamate(1-) + proton + hydrogenphosphate in the cytosol. phosphoribosylformylglycinamidine synthase (EC 1.1.1.21), encoded by 483215.6.peg.4004 [g539].
- ATP + 2-(Formamido)-N1-(5-phospho-D-ribosyl)acetamidine -> ADP + 5-amino-1-(5-phospho-D-ribosyl)imidazole + 2 proton + hydrogenphosphate in the cytosol. phosphoribosylaminoimidazole synthase (EC 6.3.3.1), encoded by 483215.6.peg.3833 [g536].
- L-glutamine + Water + 5-Phospho-alpha-D-ribose 1-diphosphate -> L-glutamate(1-) + Diphosphate + 5-Phospho-beta-D-ribosylamine in the cytosol. glutamine phosphoribosyldiphosphate amidotransferase (EC 2.4.2.14), encoded by 483215.6.peg.1737 [g307] or 483215.6.peg.3048 [g308].
- Water + IMP + Nicotinamide adenine dinucleotide -> proton + Nicotinamide adenine dinucleotide - reduced + Xanthosine 5'-phosphate in the cytosol. IMP dehydrogenase (EC 1.1.1.205), encoded by 483215.6.peg.794 [g356].
- ATP + L-glutamine + Water + Xanthosine 5'-phosphate -> AMP + L-glutamate(1-) + GMP + 2 proton + Diphosphate in the cytosol. GMP synthase (EC 6.3.5.2), encoded by 483215.6.peg.3580 [g314] or 483215.6.peg.4168 [g315].
- dATP + GMP <-> dADP + GDP in the cytosol. guanylate kinase (GMPdATP) (EC 2.7.4.8), encoded by 0000000.0.peg.1441 [g199].
- proton + Orotidine 5'-phosphate -> carbon dioxide + UMP in the cytosol. orotidine-5'-phosphate decarboxylase (EC 4.1.1.23), encoded by 483215.6.peg.3835 [g469].
- 5-amino-1-(5-phospho-D-ribosyl)imidazole-4-carboxylate + L-aspartate(1-) + ATP -> (S)-2-[5-Amino-1-(5-phospho-D-ribosyl)imidazole-4-carboxamido]succinate + ADP + proton + hydrogenphosphate in the cytosol. phosphoribosylaminoimidazolesuccinocarboxamide synthase (EC 6.3.2.6), encoded by 483215.6.peg.3827 [g538].
- alpha-D-Ribose 5-phosphate + uracil <-> Water + Pseudouridine 5-phosphate in the cytosol. yUMP synthetase (EC 4.2.1.70), encoded by (0000000.0.peg.1071 [g660] and 0000000.0.peg.1850 [g661] and 0000000.0.peg.2667 [g662]) or (0000000.0.peg.3555 [g663] and 0000000.0.peg.3822 [g664]).

Genes: 483215.6.peg.776, 483215.6.peg.422, 483215.6.peg.1702, 483215.6.peg.2958, 483215.6.peg.2765, 483215.6.peg.1772, 483215.6.peg.1773, 0000000.0.peg.2139, 0000000.0.peg.2140, 483215.6.peg.2139, 483215.6.peg.2140, 483215.6.peg.2162, 0000000.0.peg.2743, 0000000.0.peg.1441, 483215.6.peg.1737, 483215.6.peg.3048, 483215.6.peg.3580, 483215.6.peg.4168, 483215.6.peg.794, 483215.6.peg.3835, 483215.6.peg.3833, 483215.6.peg.3827, 483215.6.peg.4004, 0000000.0.peg.1071, 0000000.0.peg.1850, 0000000.0.peg.2667, 0000000.0.peg.3555, 0000000.0.peg.3822

Subsystem: Purine and Pyrimidine Biosynthesis